# Biosynthesis of cofactors - Rhodococcus sp. P1Y (part 1 of 2)
KEGG pathway rhop01240
Organism: Rhodococcus sp. P1Y (Prokaryotes > Bacteria > Actinomycetota > Rhodococcus)
The steps and any description are KEGG's general ones. This genome's genes are matched to them by orthology.
Class: Pathway map

## Cobalamin biosynthesis, cobyrinate a,c-diamide => cobalamin (module M00122, complete in this genome)
1. Cob(II)yrinate a,c diamide => Adenosyl cobyrinate a,c diamide. 2 ATP + 2 Cob(II)yrinate a,c diamide + [Reduced NADPH---hemoprotein reductase] <=> 2 Triphosphate + 2 Adenosyl cobyrinate a,c diamide + [Oxidized NADPH---hemoprotein reductase] (R12184, EC 2.5.1.17). Catalysed by cob(I)alamin adenosyltransferase: D8W71_22795; cob(I)alamin adenosyltransferase: cobO (D8W71_15205).
2. Adenosyl cobyrinate a,c diamide => Adenosyl cobyrinate hexaamide. Adenosyl cobyrinate a,c diamide + 4 L-Glutamine + 4 ATP + 4 H2O <=> Adenosyl cobyrinate hexaamide + 4 L-Glutamate + 4 Orthophosphate + 4 ADP (R05225, EC 6.3.5.10). Catalysed by adenosylcobyric acid synthase: D8W71_15155.
3. Adenosyl cobyrinate hexaamide => Adenosyl cobinamide. ATP + Adenosyl cobyrinate hexaamide + (R)-1-Aminopropan-2-ol <=> ADP + Orthophosphate + Adenosyl cobinamide (R07302, EC 6.3.1.10). Catalysed by adenosylcobinamide-phosphate synthase: D8W71_19190.
4. Adenosyl cobinamide => Adenosyl cobinamide phosphate. Adenosyl cobinamide + ATP <=> Adenosyl cobinamide phosphate + ADP (R05221, EC 2.7.1.156). Catalysed by adenosylcobinamide kinase / adenosylcobinamide-phosphate guanylyltransferase: D8W71_18995. Alternatively: Adenosyl cobinamide + GTP <=> Adenosyl cobinamide phosphate + GDP (R06558, EC 2.7.1.156). Catalysed by adenosylcobinamide kinase / adenosylcobinamide-phosphate guanylyltransferase: D8W71_18995.
  Alternative to steps 3-4: Adenosyl cobyrinate hexaamide => Adenosyl cobinamide phosphate. Adenosyl cobyrinate hexaamide + D-1-Aminopropan-2-ol O-phosphate + ATP <=> Adenosyl cobinamide phosphate + ADP + Orthophosphate (R06529, EC 6.3.1.10). Catalysed by adenosylcobinamide-phosphate synthase: D8W71_19190.
5. Adenosyl cobinamide phosphate => Adenosine-GDP-cobinamide. Adenosyl cobinamide phosphate + GTP <=> Adenosine-GDP-cobinamide + Diphosphate (R05222, EC 2.7.7.62). Catalysed by adenosylcobinamide kinase / adenosylcobinamide-phosphate guanylyltransferase: D8W71_18995.
6. New starting compound: Dimethylbenzimidazole => N1-(5-Phospho-alpha-D-ribosyl)-5,6-dimethylbenzimidazole. Nicotinate D-ribonucleotide + Dimethylbenzimidazole <=> Nicotinate + N1-(5-Phospho-alpha-D-ribosyl)-5,6-dimethylbenzimidazole + H+ (R04148, EC 2.4.2.21). Catalysed by nicotinate-nucleotide--dimethylbenzimidazole phosphoribosyltransferase: cobT (D8W71_19000).
7. N1-(5-Phospho-alpha-D-ribosyl)-5,6-dimethylbenzimidazole => alpha-Ribazole. N1-(5-Phospho-alpha-D-ribosyl)-5,6-dimethylbenzimidazole + H2O <=> alpha-Ribazole + Orthophosphate (R04594, EC 3.1.3.73). Catalysed by ribonuclease H / adenosylcobalamin/alpha-ribazole phosphatase: D8W71_19155.
8. Adenosine-GDP-cobinamide + alpha-Ribazole => Cobamide coenzyme. Cobamide coenzyme + GMP <=> Adenosine-GDP-cobinamide + alpha-Ribazole (R05223, EC 2.7.8.26). Catalysed by adenosylcobinamide-GDP ribazoletransferase: D8W71_19005.

## Heme biosynthesis, bacteria, glutamyl-tRNA => coproporphyrin III => heme (module M00926, complete in this genome)
1. L-Glutamyl-tRNA(Glu) => (S)-4-Amino-5-oxopentanoate. L-Glutamyl-tRNA(Glu) + NADPH + H+ <=> (S)-4-Amino-5-oxopentanoate + tRNA(Glu) + NADP+ (R04109, EC 1.2.1.70). Catalysed by glutamyl-tRNA reductase: D8W71_25215.
2. (S)-4-Amino-5-oxopentanoate => 5-Aminolevulinate. 5-Aminolevulinate <=> (S)-4-Amino-5-oxopentanoate (R02272, EC 5.4.3.8). Catalysed by glutamate-1-semialdehyde 2,1-aminomutase: D8W71_11670, hemL (D8W71_25125).
3. 5-Aminolevulinate => Porphobilinogen. 2 5-Aminolevulinate <=> Porphobilinogen + 2 H2O (R00036, EC 4.2.1.24). Catalysed by porphobilinogen synthase: hemB (D8W71_25200).
4. Porphobilinogen => Hydroxymethylbilane. 4 Porphobilinogen + H2O <=> Hydroxymethylbilane + 4 Ammonia (R00084, EC 2.5.1.61). Catalysed by hydroxymethylbilane synthase: D8W71_25210.
5. Hydroxymethylbilane => Uroporphyrinogen III. Hydroxymethylbilane <=> Uroporphyrinogen III + H2O (R03165, EC 4.2.1.75). Catalysed by uroporphyrinogen-III synthase: D8W71_10090, D8W71_14160; uroporphyrinogen III methyltransferase / synthase: D8W71_25205.
6. Uroporphyrinogen III => Coproporphyrinogen III. Uroporphyrinogen III <=> Coproporphyrinogen III + 4 CO2 (R03197, EC 4.1.1.37). Catalysed by uroporphyrinogen decarboxylase: hemE (D8W71_16120).
7. Coproporphyrinogen III => Coproporphyrin III. Coproporphyrinogen III + 3 Oxygen <=> Coproporphyrin III + 3 Hydrogen peroxide (R04178, EC 1.3.3.15). Catalysed by protoporphyrinogen/coproporphyrinogen III oxidase: D8W71_16125.
8. Coproporphyrin III => Fe-coproporphyrin III. Fe-coproporphyrin III + 2 H+ <=> Coproporphyrin III + Fe2+ (R11329, EC 4.99.1.9). Catalysed by protoporphyrin/coproporphyrin ferrochelatase: D8W71_16785.
9. Fe-coproporphyrin III => Heme. Fe-coproporphyrin III + 2 Hydrogen peroxide <=> Heme + 2 CO2 + 4 H2O (R11522, EC 1.3.98.5). Catalysed by hydrogen peroxide-dependent heme synthase: D8W71_16130.

## Siroheme biosynthesis, glutamyl-tRNA => siroheme (module M00846, complete in this genome)
1. L-Glutamyl-tRNA(Glu) => (S)-4-Amino-5-oxopentanoate. Reaction R04109 (D8W71_25215), as in step 1 of module M00926.
2. (S)-4-Amino-5-oxopentanoate => 5-Aminolevulinate. Reaction R02272 (D8W71_11670, hemL), as in step 2 of module M00926.
3. 5-Aminolevulinate => Porphobilinogen. Reaction R00036 (hemB), as in step 3 of module M00926.
4. Porphobilinogen => Hydroxymethylbilane. Reaction R00084 (D8W71_25210), as in step 4 of module M00926.
5. Hydroxymethylbilane => Uroporphyrinogen III. Reaction R03165 (D8W71_10090, D8W71_14160, D8W71_25205), as in step 5 of module M00926.
6. Uroporphyrinogen III => Precorrin 2. 2 S-Adenosyl-L-methionine + Uroporphyrinogen III <=> 2 S-Adenosyl-L-homocysteine + Precorrin 2 (R03194, EC 2.1.1.107). Catalysed by uroporphyrin-III C-methyltransferase / precorrin-2 dehydrogenase / sirohydrochlorin ferrochelatase: cobA (D8W71_15240); uroporphyrinogen III methyltransferase / synthase: D8W71_25205.
7. Precorrin 2 => Sirohydrochlorin. Precorrin 2 + NAD+ <=> Sirohydrochlorin + NADH + H+ (R03947, EC 1.3.1.76). Catalysed by uroporphyrin-III C-methyltransferase / precorrin-2 dehydrogenase / sirohydrochlorin ferrochelatase: cobA.
8. Sirohydrochlorin => Siroheme. Siroheme + 2 H+ <=> Fe2+ + Sirohydrochlorin (R02864, EC 4.99.1.4). Catalysed by uroporphyrin-III C-methyltransferase / precorrin-2 dehydrogenase / sirohydrochlorin ferrochelatase: cobA.

## Tetrahydrofolate biosynthesis, GTP => THF (module M00126, complete in this genome)
1. GTP => Formamidopyrimidine nucleoside triphosphate. GTP + H2O <=> Formamidopyrimidine nucleoside triphosphate (R00428, EC 3.5.4.16). Catalysed by GTP cyclohydrolase IA: folE (D8W71_21230), folE (D8W71_27225).
2. Formamidopyrimidine nucleoside triphosphate => 2,5-Diaminopyrimidine nucleoside triphosphate. Formamidopyrimidine nucleoside triphosphate + H2O <=> 2,5-Diaminopyrimidine nucleoside triphosphate + Formate (R05046, EC 3.5.4.16). Catalysed by GTP cyclohydrolase IA: folE.
3. 2,5-Diaminopyrimidine nucleoside triphosphate <=> 2,5-Diamino-6-(5'-triphosphoryl-3',4'-trihydroxy-2'-oxopentyl)-amino-4-oxopyrimidine (R05048, EC 3.5.4.16). Catalysed by GTP cyclohydrolase IA: folE.
4. 2,5-Diamino-6-(5'-triphosphoryl-3',4'-trihydroxy-2'-oxopentyl)-amino-4-oxopyrimidine => 7,8-Dihydroneopterin 3'-triphosphate. 7,8-Dihydroneopterin 3'-triphosphate + H2O <=> 2,5-Diamino-6-(5'-triphosphoryl-3',4'-trihydroxy-2'-oxopentyl)-amino-4-oxopyrimidine (R04639, EC 3.5.4.16). Catalysed by GTP cyclohydrolase IA: folE.
5. 7,8-Dihydroneopterin 3'-triphosphate => Dihydroneopterin phosphate. Reaction R04638. No gene is listed for this step.
6. Dihydroneopterin phosphate => 7,8-Dihydroneopterin. Reaction R04621. No gene is listed for this step.
  Alternative to steps 5-6: 7,8-Dihydroneopterin 3'-triphosphate => 7,8-Dihydroneopterin. 7,8-Dihydroneopterin 3'-triphosphate + 3 H2O <=> 7,8-Dihydroneopterin + 3 Orthophosphate (R04620, EC 3.1.3.1). Catalysed by alkaline phosphatase D: D8W71_23430, D8W71_24700.
7. 7,8-Dihydroneopterin => 6-(Hydroxymethyl)-7,8-dihydropterin. 7,8-Dihydroneopterin <=> Glycolaldehyde + 6-(Hydroxymethyl)-7,8-dihydropterin (R03504, EC 4.1.2.25). Catalysed by 7,8-dihydroneopterin aldolase/epimerase/oxygenase: folB (D8W71_27215).
8. 6-(Hydroxymethyl)-7,8-dihydropterin => 6-Hydroxymethyl-7,8-dihydropterin diphosphate. ATP + 6-(Hydroxymethyl)-7,8-dihydropterin <=> AMP + 6-Hydroxymethyl-7,8-dihydropterin diphosphate (R03503, EC 2.7.6.3). Catalysed by 2-amino-4-hydroxy-6-hydroxymethyldihydropteridine diphosphokinase: folK (D8W71_27210).
9. From the product of step 7: 6-(Hydroxymethyl)-7,8-dihydropterin => Dihydropteroate. 6-(Hydroxymethyl)-7,8-dihydropterin + 4-Aminobenzoate <=> Dihydropteroate + H2O (R03066, EC 2.5.1.15). Catalysed by dihydropteroate synthase: folP (D8W71_23930), folP (D8W71_27220).
10. From the product of step 8: 6-Hydroxymethyl-7,8-dihydropterin diphosphate => Dihydropteroate. 6-Hydroxymethyl-7,8-dihydropterin diphosphate + 4-Aminobenzoate <=> Diphosphate + Dihydropteroate (R03067, EC 2.5.1.15). Catalysed by dihydropteroate synthase: folP.
11. Dihydropteroate => Dihydrofolate. ATP + Dihydropteroate + L-Glutamate <=> ADP + Orthophosphate + Dihydrofolate (R02237, EC 6.3.2.12, 6.3.2.17). Catalysed by dihydrofolate synthase / folylpolyglutamate synthase: D8W71_19970.
12. Dihydrofolate <=> Tetrahydrofolate. Tetrahydrofolate + NAD+ <=> Dihydrofolate + NADH + H+ (R00936, EC 1.5.1.3). Catalysed by dihydrofolate reductase: D8W71_10365. Alternatively: Tetrahydrofolate + NADP+ <=> Dihydrofolate + NADPH + H+ (R00939, EC 1.5.1.3). Catalysed by dihydrofolate reductase: D8W71_10365.

## NAD biosynthesis, aspartate => quinolinate => NAD (module M00115, complete in this genome)
1. L-Aspartate => Iminoaspartate. L-Aspartate + Oxygen <=> Iminoaspartate + Hydrogen peroxide (R00481, EC 1.4.3.16). Catalysed by L-aspartate oxidase: D8W71_18515.
2. Iminoaspartate => Quinolinate. Quinolinate + 2 H2O + Orthophosphate <=> Iminoaspartate + Glycerone phosphate (R04292, EC 2.5.1.72). Catalysed by quinolinate synthase: nadA (D8W71_18520).
3. Quinolinate => Nicotinate D-ribonucleotide. Nicotinate D-ribonucleotide + Diphosphate + CO2 <=> Quinolinate + 5-Phospho-alpha-D-ribose 1-diphosphate (R03348, EC 2.4.2.19). Catalysed by nicotinate-nucleotide pyrophosphorylase (carboxylating): D8W71_18510.
4. Nicotinate D-ribonucleotide => Deamino-NAD+. ATP + Nicotinate D-ribonucleotide <=> Diphosphate + Deamino-NAD+ (R03005, EC 2.7.7.18). Catalysed by nicotinate-nucleotide adenylyltransferase: D8W71_19815.
5. Deamino-NAD+ => NAD+. ATP + Deamino-NAD+ + Ammonia <=> AMP + Diphosphate + NAD+ (R00189, EC 6.3.1.5). Catalysed by NAD+ synthase: D8W71_06430, D8W71_14455. Alternatively: ATP + Deamino-NAD+ + L-Glutamine + H2O <=> AMP + Diphosphate + NAD+ + L-Glutamate (R00257, EC 6.3.5.1). Catalysed by NAD+ synthase (glutamine-hydrolysing): D8W71_19110.

## Pyrimidine ribonucleotide biosynthesis, UMP => UDP/UTP,CDP/CTP (module M00052, complete in this genome)
1. UMP <=> UDP. ATP + UMP <=> ADP + UDP (R00158, EC 2.7.4.22). Catalysed by uridylate kinase: D8W71_15070.
2. UDP <=> UTP. ATP + UDP <=> ADP + UTP (R00156, EC 2.7.4.6). Catalysed by nucleoside-diphosphate kinase: D8W71_19960.
3. UTP => CTP. ATP + UTP + Ammonia <=> ADP + Orthophosphate + CTP (R00571, EC 6.3.4.2). Catalysed by CTP synthase: D8W71_17995. Alternatively: ATP + UTP + L-Glutamine + H2O <=> ADP + Orthophosphate + CTP + L-Glutamate (R00573, EC 6.3.4.2). Catalysed by CTP synthase: D8W71_17995.
4. CTP <=> CDP. ATP + CDP <=> ADP + CTP (R00570, EC 2.7.4.6). Catalysed by nucleoside-diphosphate kinase: D8W71_19960.

## Coenzyme A biosynthesis, pantothenate => CoA (module M00120, complete in this genome)
1. Pantothenate => D-4'-Phosphopantothenate. ATP + Pantothenate <=> ADP + D-4'-Phosphopantothenate (R03018, EC 2.7.1.33). Catalysed by type I pantothenate kinase: D8W71_24355; type III pantothenate kinase: D8W71_27180.
2. D-4'-Phosphopantothenate => (R)-4'-Phosphopantothenoyl-L-cysteine. CTP + D-4'-Phosphopantothenate + L-Cysteine <=> CMP + Diphosphate + (R)-4'-Phosphopantothenoyl-L-cysteine (R04231, EC 6.3.2.5). Catalysed by phosphopantothenoylcysteine decarboxylase / phosphopantothenate---cysteine ligase: coaBC (D8W71_16515).
3. (R)-4'-Phosphopantothenoyl-L-cysteine => Pantetheine 4'-phosphate. (R)-4'-Phosphopantothenoyl-L-cysteine <=> Pantetheine 4'-phosphate + CO2 (R03269, EC 4.1.1.36). Catalysed by phosphopantothenoylcysteine decarboxylase / phosphopantothenate---cysteine ligase: coaBC.
4. Pantetheine 4'-phosphate => Dephospho-CoA. ATP + Pantetheine 4'-phosphate <=> Diphosphate + Dephospho-CoA (R03035, EC 2.7.7.3). Catalysed by pantetheine-phosphate adenylyltransferase: D8W71_14870.
5. Dephospho-CoA => CoA. ATP + Dephospho-CoA <=> ADP + CoA (R00130, EC 2.7.1.24). Catalysed by dephospho-CoA kinase: D8W71_18220.

## Biotin biosynthesis, pimeloyl-ACP/CoA => biotin (module M00123, complete in this genome)
1. Pimeloyl-[acyl-carrier protein] => 8-Amino-7-oxononanoate. Pimeloyl-[acyl-carrier protein] + L-Alanine <=> 8-Amino-7-oxononanoate + Acyl-carrier protein + CO2 (R10124, EC 2.3.1.47). Catalysed by 8-amino-7-oxononanoate synthase: D8W71_13650, D8W71_25145.
2. New starting compound: Pimeloyl-CoA => 8-Amino-7-oxononanoate. Pimeloyl-CoA + L-Alanine <=> 8-Amino-7-oxononanoate + CoA + CO2 (R03210, EC 2.3.1.47). Catalysed by 8-amino-7-oxononanoate synthase: D8W71_13650, D8W71_25145.
3. 8-Amino-7-oxononanoate => 7,8-Diaminononanoate. S-Adenosyl-L-methionine + 8-Amino-7-oxononanoate <=> S-Adenosyl-4-methylthio-2-oxobutanoate + 7,8-Diaminononanoate (R03231, EC 2.6.1.62). Catalysed by adenosylmethionine---8-amino-7-oxononanoate aminotransferase: D8W71_25150.
4. 7,8-Diaminononanoate => Dethiobiotin. ATP + 7,8-Diaminononanoate + CO2 <=> ADP + Orthophosphate + Dethiobiotin (R03182, EC 6.3.3.3). Catalysed by dethiobiotin synthetase: bioD (D8W71_25140).
5. Dethiobiotin => Biotin. Dethiobiotin + Sulfur donor + 2 S-Adenosyl-L-methionine + 2 e- + 2 H+ <=> Biotin + 2 L-Methionine + 2 5'-Deoxyadenosine (R01078, EC 2.8.1.6). Catalysed by biotin synthase: bioB (D8W71_18540).

## Adenine ribonucleotide biosynthesis, IMP => ADP,ATP (module M00049, complete in this genome)
1. IMP => N6-(1,2-Dicarboxyethyl)-AMP. GTP + IMP + L-Aspartate <=> GDP + Orthophosphate + N6-(1,2-Dicarboxyethyl)-AMP (R01135, EC 6.3.4.4). Catalysed by adenylosuccinate synthase: D8W71_26365.
2. N6-(1,2-Dicarboxyethyl)-AMP => AMP. N6-(1,2-Dicarboxyethyl)-AMP <=> Fumarate + AMP (R01083, EC 4.3.2.2). Catalysed by adenylosuccinate lyase: D8W71_09090.
3. AMP => ADP. ATP + AMP <=> 2 ADP (R00127, EC 2.7.4.3). Catalysed by adenylate kinase: D8W71_12920.
4. ADP => ATP. ATP + NDP <=> ADP + Nucleoside triphosphate (R00331, EC 2.7.4.6). Catalysed by nucleoside-diphosphate kinase: D8W71_19960.

## Lipoic acid biosynthesis, plants and bacteria, octanoyl-ACP => dihydrolipoyl-E2/H (module M00881, complete in this genome)
1. Octanoyl-[acp] => [Lipoyl-carrier protein E2]-N6-octanoyl-L-lysine. Octanoyl-[acp] + Lipoyl-carrier protein E2 <=> [Lipoyl-carrier protein E2]-N6-octanoyl-L-lysine + Acyl-carrier protein (R12427, EC 2.3.1.181). Catalysed by lipoyl(octanoyl) transferase: lipB (D8W71_19045).
2. [Lipoyl-carrier protein E2]-N6-octanoyl-L-lysine => Enzyme N6-(dihydrolipoyl)lysine. [Lipoyl-carrier protein E2]-N6-octanoyl-L-lysine + [Fe-S] cluster scaffold protein carrying a [4Fe-4S]2+ cluster + 2 S-Adenosyl-L-methionine + 2 Reduced [2Fe-2S] ferredoxin + 8 H+ <=> Enzyme N6-(dihydrolipoyl)lysine + [Fe-S] cluster scaffold protein + 2 Hydrogen sulfide + 4 Fe2+ + 2 L-Methionine + 2 5'-Deoxyadenosine + 2 Oxidized [2Fe-2S] ferredoxin (R12423, EC 2.8.1.8). Catalysed by lipoyl synthase: lipA (D8W71_19050).
3. From the substrate of step 1: Octanoyl-[acp] => [Glycine cleavage system H]-N6-octanoyl-L-lysine. Octanoyl-[acp] + Glycine cleavage system H <=> [Glycine cleavage system H]-N6-octanoyl-L-lysine + Acyl-carrier protein (R12428, EC 2.3.1.181). Catalysed by lipoyl(octanoyl) transferase: lipB.
4. [Glycine cleavage system H]-N6-octanoyl-L-lysine => Dihydrolipoylprotein. [Glycine cleavage system H]-N6-octanoyl-L-lysine + [Fe-S] cluster scaffold protein carrying a [4Fe-4S]2+ cluster + 2 S-Adenosyl-L-methionine + 2 Reduced [2Fe-2S] ferredoxin + 8 H+ <=> Dihydrolipoylprotein + [Fe-S] cluster scaffold protein + 2 Hydrogen sulfide + 4 Fe2+ + 2 L-Methionine + 2 5'-Deoxyadenosine + 2 Oxidized [2Fe-2S] ferredoxin (R12424, EC 2.8.1.8). Catalysed by lipoyl synthase: lipA.

## Cobalamin biosynthesis, aerobic, uroporphyrinogen III => precorrin 2 => cobyrinate a,c-diamide (module M00925, partly present)
1. Uroporphyrinogen III => Precorrin 2. Reaction R03194 (cobA, D8W71_25205), as in step 6 of module M00846.
2. Precorrin 2 => Precorrin 3A. S-Adenosyl-L-methionine + Precorrin 2 <=> S-Adenosyl-L-homocysteine + Precorrin 3A + H+ (R03948, EC 2.1.1.130). Catalysed by precorrin-2 C20-methyltransferase / precorrin-3B C17-methyltransferase: cobJ (D8W71_17140).
3. Precorrin 3A => Precorrin 3B. Precorrin 3A + Oxygen + NADH + H+ <=> Precorrin 3B + NAD+ + H2O (R05217, EC 1.14.13.83). Catalysed by precorrin-3B synthase: cobG (D8W71_17150).
4. Precorrin 3B => Precorrin 4. S-Adenosyl-L-methionine + Precorrin 3B <=> S-Adenosyl-L-homocysteine + Precorrin 4 (R05180, EC 2.1.1.131). Catalysed by precorrin-2 C20-methyltransferase / precorrin-3B C17-methyltransferase: cobJ.
5. Precorrin 4 => Precorrin 5. S-Adenosyl-L-methionine + Precorrin 4 <=> S-Adenosyl-L-homocysteine + Precorrin 5 (R05181, EC 2.1.1.133). Catalysed by precorrin-4/cobalt-precorrin-4 C11-methyltransferase: D8W71_02605.
6. Precorrin 5 => Precorrin 6X. Precorrin 6X + Acetate + S-Adenosyl-L-homocysteine <=> Precorrin 5 + S-Adenosyl-L-methionine + H2O (R05219, EC 2.1.1.152). Catalysed by precorrin-6A synthase: D8W71_02600.
7. Precorrin 6X => Precorrin 6Y. Precorrin 6Y + NADP+ <=> Precorrin 6X + NADPH + H+ (R05150, EC 1.3.1.54). Catalysed by precorrin-6A/cobalt-precorrin-6A reductase: D8W71_17135.
8. Precorrin 6Y => Precorrin 8X. 2 S-Adenosyl-L-methionine + Precorrin 6Y <=> 2 S-Adenosyl-L-homocysteine + Precorrin 8X + CO2 (R05149, EC 2.1.1.132). Catalysed by precorrin-6B C5,15-methyltransferase / cobalt-precorrin-6B C5,C15-methyltransferase: cbiE (D8W71_17130).
9. Precorrin 8X <=> Hydrogenobyrinate (R05177, EC 5.4.99.61). Catalysed by precorrin-8X/cobalt-precorrin-8 methylmutase: D8W71_17145.
10. Hydrogenobyrinate => Hydrogenobyrinate a,c diamide. Hydrogenobyrinate + 2 L-Glutamine + 2 ATP + 2 H2O <=> Hydrogenobyrinate a,c diamide + 2 Orthophosphate + 2 L-Glutamate + 2 ADP (R05224, EC 6.3.5.9). Catalysed by cobyrinic acid a,c-diamide synthase: D8W71_15210.
11. Hydrogenobyrinate a,c diamide => Cob(II)yrinate a,c diamide. Hydrogenobyrinate a,c diamide + Cobalt ion + ATP + H2O <=> Cob(II)yrinate a,c diamide + Orthophosphate + ADP + H+ (R05227, EC 6.6.1.2). Catalysed by cobaltochelatase CobN: cobN (D8W71_17160).

## Heme biosynthesis, plants and bacteria, glutamate => heme (module M00121, partly present)
1. L-Glutamate => L-Glutamyl-tRNA(Glu). tRNA(Glu) + L-Glutamate + ATP <=> L-Glutamyl-tRNA(Glu) + Diphosphate + AMP (R05578, EC 6.1.1.17). Catalysed by glutamyl-tRNA synthetase: D8W71_01115, D8W71_14745.
2. L-Glutamyl-tRNA(Glu) => (S)-4-Amino-5-oxopentanoate. Reaction R04109 (D8W71_25215), as in step 1 of module M00926.
3. (S)-4-Amino-5-oxopentanoate => 5-Aminolevulinate. Reaction R02272 (D8W71_11670, hemL), as in step 2 of module M00926.
4. 5-Aminolevulinate => Porphobilinogen. Reaction R00036 (hemB), as in step 3 of module M00926.
5. Porphobilinogen => Hydroxymethylbilane. Reaction R00084 (D8W71_25210), as in step 4 of module M00926.
6. Hydroxymethylbilane => Uroporphyrinogen III. Reaction R03165 (D8W71_10090, D8W71_14160, D8W71_25205), as in step 5 of module M00926.
7. Uroporphyrinogen III => Coproporphyrinogen III. Reaction R03197 (hemE), as in step 6 of module M00926.
8. Coproporphyrinogen III => Protoporphyrinogen IX. Reaction R03220 or R06895. No gene is listed for this step.
9. Protoporphyrinogen IX => Protoporphyrin. Protoporphyrinogen IX + 3 Oxygen <=> Protoporphyrin + 3 Hydrogen peroxide (R03222, EC 1.3.3.4). Catalysed by protoporphyrinogen/coproporphyrinogen III oxidase: D8W71_16125. Alternatively: Protoporphyrinogen IX + 3 Quinone <=> Protoporphyrin + 3 Hydroquinone (R09489, EC 1.3.5.3). Catalysed by menaquinone-dependent protoporphyrinogen oxidase: D8W71_01890.
10. Protoporphyrin => Heme. Protoporphyrin + Fe2+ <=> Heme + 2 H+ (R00310, EC 4.98.1.1). Catalysed by protoporphyrin/coproporphyrin ferrochelatase: D8W71_16785.

## Riboflavin biosynthesis, plants and bacteria, GTP => riboflavin/FMN/FAD (module M00125, partly present)
1. GTP => 2,5-Diamino-6-(5-phospho-D-ribosylamino)pyrimidin-4(3H)-one. GTP + 4 H2O <=> Formate + 2,5-Diamino-6-(5-phospho-D-ribosylamino)pyrimidin-4(3H)-one + 2 Orthophosphate (R00425, EC 3.5.4.25). Catalysed by 3,4-dihydroxy 2-butanone 4-phosphate synthase / GTP cyclohydrolase II: D8W71_16560.
2. 2,5-Diamino-6-(5-phospho-D-ribosylamino)pyrimidin-4(3H)-one => 5-Amino-6-(5'-phosphoribosylamino)uracil. 2,5-Diamino-6-(5-phospho-D-ribosylamino)pyrimidin-4(3H)-one + H2O <=> 5-Amino-6-(5'-phosphoribosylamino)uracil + Ammonia (R03459, EC 3.5.4.26). Catalysed by diaminohydroxyphosphoribosylaminopyrimidine deaminase / 5-amino-6-(5-phosphoribosylamino)uracil reductase: ribD (D8W71_16550).
3. 5-Amino-6-(5'-phosphoribosylamino)uracil => 5-Amino-6-(5'-phospho-D-ribitylamino)uracil. 5-Amino-6-(5'-phospho-D-ribitylamino)uracil + NADP+ <=> 5-Amino-6-(5'-phosphoribosylamino)uracil + NADPH + H+ (R03458, EC 1.1.1.193). Catalysed by diaminohydroxyphosphoribosylaminopyrimidine deaminase / 5-amino-6-(5-phosphoribosylamino)uracil reductase: ribD.
4. 5-Amino-6-(5'-phospho-D-ribitylamino)uracil => 5-Amino-6-(1-D-ribitylamino)uracil. Reaction R07280. No gene is listed for this step.
5. New starting compound: D-Ribulose 5-phosphate => L-3,4-Dihydroxybutan-2-one 4-phosphate. D-Ribulose 5-phosphate <=> L-3,4-Dihydroxybutan-2-one 4-phosphate + Formate (R07281, EC 4.1.99.12). Catalysed by 3,4-dihydroxy 2-butanone 4-phosphate synthase / GTP cyclohydrolase II: D8W71_16560.
